Flagellar assembly - Stutzerimonas stutzeri ATCC 17588 = LMG 11199
KEGG pathway psz02040
Organism: Stutzerimonas stutzeri ATCC 17588 = LMG 11199 (Prokaryotes > Bacteria > other Gammaproteobacteria > Stutzerimonas)
Projected from a reference pathway through KEGG orthologs, so not all of it need apply to this organism.
Class: Cellular Processes > Cell motility

Genes:
  fliE (PSTAB_2574): flagellar hook-basal body protein FliE [K02408]
  fliF (PSTAB_2573): flagellar MS-ring protein [K02409]
  fliG (PSTAB_2572): flagellar motor switch protein G [K02410]
  fliH (PSTAB_2571): flagellar assembly protein H [K02411]
  fliI (PSTAB_2570): flagellum-specific ATP synthase [K02412; EC 7.4.2.8]
  fliJ (PSTAB_2569): flagellar biosynthesis chaperone [K02413]
  fliK (PSTAB_2565): flagellar hook-length control protein FliK [K02414]
  PSTAB_4042: flagellar basal body-associated protein FliL-like protein [K02415]
  fliL (PSTAB_2564): flagellar basal body-associated protein FliL [K02415]
  fliM (PSTAB_2563): flagellar motor switch protein FliM [K02416]
  fliN (PSTAB_2562): flagellar motor switch protein [K02417]
  fliO (PSTAB_2561): flagellar protein FliO [K02418]
  fliP (PSTAB_2560): flagellar biosynthesis protein FliP [K02419]
  fliQ (PSTAB_2559): flagellar biosynthesis protein FliQ [K02420]
  fliR (PSTAB_2558): flagellar biosynthesis protein FliR [K02421]
  flhA (PSTAB_2555): flagellar biosynthesis protein FlhA [K02400]
  flhB (PSTAB_2557): flagellar biosynthesis protein FlhB [K02401]
  flgA (PSTAB_1328): flagellar basal body P-ring biosynthesis protein FlgA [K02386]
  flgB (PSTAB_1331): flagellar basal body rod protein FlgB [K02387]
  flgC (PSTAB_1332): flagellar basal body rod protein FlgC [K02388]
  flgD (PSTAB_1333): flagellar basal body rod modification protein [K02389]
  flgE (PSTAB_1334): flagellar hook protein FlgE [K02390]
  flgF (PSTAB_1335): flagellar basal-body rod protein FlgF [K02391]
  flgG (PSTAB_1336): flagellar basal body rod protein FlgG [K02392]
  flgH (PSTAB_1337): flagellar basal body L-ring protein [K02393]
  flgI (PSTAB_1338): flagellar basal body P-ring protein [K02394]
  flgJ (PSTAB_1339): flagellar rod assembly protein/muramidase FlgJ [K02395]
  flgK (PSTAB_1340): flagellar hook-associated protein FlgK [K02396]
  flaK (PSTAB_1341): flagellar hook-associated protein type 3 FlgL [K02397]
  PSTAB_1109: outer membrane protein [K21218]
  fliD (PSTAB_1762): flagellar capping protein FliD [K02407]
  fliS (PSTAB_1763): flagellar protein FliS [K02422]
  PSTAB_2527: signal transduction histidine kinase [K02423]
  PSTAB_1764: hypothetical protein [K02423]
  motA (PSTAB_2546): flagellar motor protein MotA [K02556]
  motA (PSTAB_2443): chemotaxis protein MotA [K02556]
  motA (PSTAB_3753): flagellar motor protein MotA [K02556]
  motB (PSTAB_2545): flagellar motor protein MotD [K02557]
  motB (PSTAB_3417): OmpA/MotB [K02557]
  motB (PSTAB_2444): flagellar motor protein MotB [K02557]
  motB (PSTAB_3752): flagellar motor protein MotB [K02557]
  flgM (PSTAB_1327): negative regulator of flagellin synthesis FlgM [K02398]
  PSTAB_1325: FlgN family protein [K02399]
  PSTAB_2230: cystine transporter subunit [K02424]
  rpoD (PSTAB_0607): RNA polymerase sigma factor RpoD [K03086]
  fleQ (PSTAB_2525): transcriptional regulator FleQ [K10941]
  ntrA (PSTAB_0933): RNA polymerase sigma-54 factor [K03092]
  fleR (PSTAB_2522): sigma-54 dependent transcriptional regulator/response regulator FleR [K10943]
  fliA (PSTAB_2552): flagellar biosynthesis sigma factor [K02405]
